One subsystem of Bacteroides thetaiotaomicron VPI-5482 (cgj-tang/MAMBO_MCMC_run), a genome-scale metabolic model of Bacteroides thetaiotaomicron: 5 reactions and 7 genes.
The model file names no subsystems; reactions are grouped by the subsystem or pathway that their identifiers have in BiGG, VMH, KEGG or MetaCyc, so a group may be only a fragment of its pathway.

1. L-aspartate oxidase, EC 1.4.3.16
   L-aspartate(1-) + FMN → Reduced FMN + proton + Iminoaspartate  (cytosol)
   Genes: 6666666.58896.peg.3183 [g136]

2. NAD synthase (glutamine-hydrolysing), EC 6.3.5.1
   ATP + Deamino-NAD+ + L-glutamine + Water → AMP + L-glutamate(1-) + proton + Nicotinamide adenine dinucleotide + Diphosphate  (cytosol)
   Genes: 6666666.58896.peg.221 [g505]

3. Nicotinate D-ribonucleotide phosphohydrolase, EC 3.1.3.5
   Water + Nicotinate D-ribonucleotide → Nicotinate D-ribonucleoside + hydrogenphosphate  (cytosol)
   Genes: 6666666.58896.peg.1313 [g2] or 6666666.58896.peg.2611 [g518] or 6666666.58896.peg.2612 [g519]

4. nucleotide phosphatase, EC 2.4.2.1
   proton + Nicotinate + alpha-D-Ribose 1-phosphate ⇌ Nicotinate D-ribonucleoside + hydrogenphosphate  (cytosol)
   Genes: 6666666.58896.peg.4853 [g251] or 6666666.58896.peg.2010 [g252]

5. purine-nucleoside phosphorylase, EC 3.4.2.1
   hydrogenphosphate + N-Ribosylnicotinamide ⇌ proton + Nicotinamide + alpha-D-Ribose 1-phosphate  (cytosol)
   Genes: 6666666.58896.peg.2010 [g252] or 6666666.58896.peg.4853 [g251] or 6666666.58896.peg.2010 [g252]

Genes: 6666666.58896.peg.3183, 6666666.58896.peg.221, 6666666.58896.peg.4853, 6666666.58896.peg.2010, 6666666.58896.peg.1313, 6666666.58896.peg.2611, 6666666.58896.peg.2612

Subsystem: NAD Metabolism